One subsystem of A. niger genome-scale model (opencobra/cobratoolbox), a genome-scale metabolic model of an organism or community that the file does not name: 22 reactions.

1. [ACP]acetyltransferase, EC 2.3.1.38
   Butanoyl-[acp] + CoA ⇌ Acyl-carrier protein + Butanoyl-CoA  (cytoplasm)

2. [ACP]acetyltransferase, EC 2.3.1.38
   Butanoyl-[acp] + CoA ⇌ Acyl-carrier protein + Butanoyl-CoA  (cytoplasm)

3. [ACP]acetyltransferase, EC 2.3.1.38
   Hexanoyl-[acp] + CoA ⇌ Acyl-carrier protein + Hexanoyl-CoA  (cytoplasm)

4. [ACP]acetyltransferase, EC 2.3.1.38
   Octanoyl-[acp] + CoA ⇌ Acyl-carrier protein + Octanoyl-CoA  (cytoplasm)

5. [ACP]acetyltransferase, EC 2.3.1.38
   Decanoyl-[acp] + CoA ⇌ Acyl-carrier protein + Decanoyl-CoA  (cytoplasm)

6. [ACP]acetyltransferase, EC 2.3.1.38
   Dodecanoyl-[acp] + CoA ⇌ Acyl-carrier protein + Dodecanoyl-CoA  (cytoplasm)

7. [ACP]acetyltransferase, EC 2.3.1.38
   Tetradecanoyl-[acp] + CoA ⇌ Acyl-carrier protein + Tetradecanoyl-CoA  (cytoplasm)

8. [ACP]acetyltransferase, EC 2.3.1.38
   Tetradecenoyl-[acp] + CoA ⇌ Acyl-carrier protein + Tetradecenoyl-CoA  (cytoplasm)

9. [ACP]acetyltransferase, EC 2.3.1.38
   Pentadecanoyl-[acp] + CoA ⇌ Acyl-carrier protein + Pentadecanoyl-CoA  (cytoplasm)

10. [ACP]acetyltransferase, EC 2.3.1.38
   Hexadecanoyl-[acp] + CoA ⇌ Acyl-carrier protein + Hexadecanoyl-CoA  (cytoplasm)

11. [ACP]acetyltransferase, EC 2.3.1.38
   Hexadecenoyl-[acp] + CoA ⇌ Acyl-carrier protein + Hexadecenoyl-CoA  (cytoplasm)

12. [ACP]acetyltransferase, EC 2.3.1.38
   Hexadecadienoyl-[acp] + CoA ⇌ Acyl-carrier protein + Hexadecadienoyl-CoA  (cytoplasm)

13. [ACP]acetyltransferase, EC 2.3.1.38
   Heptadecanoyl-[acp] + CoA ⇌ Acyl-carrier protein + Heptadecanoyl-CoA  (cytoplasm)

14. [ACP]acetyltransferase, EC 2.3.1.38
   Heptadecenoyl-[acp] + CoA ⇌ Acyl-carrier protein + Heptadecenoyl-CoA  (cytoplasm)

15. [ACP]acetyltransferase, EC 2.3.1.38
   Octadecanoyl-[acp] + CoA ⇌ Acyl-carrier protein + Octadecanoyl-CoA  (cytoplasm)

16. [ACP]acetyltransferase, EC 2.3.1.38
   Octadecenoyl-[acp] + CoA ⇌ Acyl-carrier protein + Octadecenoyl-CoA  (cytoplasm)

17. [ACP]acetyltransferase, EC 2.3.1.38
   Octadecadienoyl-[acp] + CoA ⇌ Acyl-carrier protein + Octadecadienoyl-CoA  (cytoplasm)

18. [ACP]acetyltransferase, EC 2.3.1.38
   Octadecatrienoyl-[acp] + CoA ⇌ Acyl-carrier protein + Octadecatrienoyl-CoA  (cytoplasm)

19. [ACP]acetyltransferase, EC 2.3.1.38
   Nonadecanoyl-[acp] + CoA ⇌ Acyl-carrier protein + Nonadecanoyl-CoA  (cytoplasm)

20. [ACP]acetyltransferase, EC 2.3.1.38
   Nonadecenoyl-[acp] + CoA ⇌ Acyl-carrier protein + Nonadecenoyl-CoA  (cytoplasm)

21. [ACP]acetyltransferase, EC 2.3.1.38
   Nonadecadienoyl-[acp] + CoA ⇌ Acyl-carrier protein + Nonadecadienoyl-CoA  (cytoplasm)

22. [ACP]acetyltransferase, EC 2.3.1.38
   Eicosanoyl-[acp] + CoA ⇌ Acyl-carrier protein + Eicosanoyl-CoA  (cytoplasm)

Subsystem: Transfer of ACP-Acyls to COA for transport and biosynthesis